De Novo Triacylglycerol Biosynthesis TG(24:0/20:4(5Z,8Z,11Z,14Z)/20:3(8Z,11Z,14Z)) (SMP0037044, PW037946)

Organism: Homo sapiens
Category: Metabolite Pathway / Metabolic

Reactions:
1. NADH + Dihydroxyacetone phosphate + Hydrogen Ion => NAD + Glycerol 3-phosphate; catalyst: Glycerol-3-phosphate dehydrogenase [NAD(+)], cytoplasmic (GPD1)
2. Tetracosanoyl-CoA + Glycerol 3-phosphate => Coenzyme A + LPA(24:0/0:0); catalyst: Glycerol-3-phosphate acyltransferase 1, mitochondrial (GPAM)
3. Arachidonyl-CoA + LPA(24:0/0:0) => Coenzyme A + PA(24:0/20:4(5Z,8Z,11Z,14Z)); catalyst: 1-acyl-sn-glycerol-3-phosphate acyltransferase alpha (AGPAT1)
4. Water + PA(24:0/20:4(5Z,8Z,11Z,14Z)) => DG(24:0/20:4(5Z,8Z,11Z,14Z)/0:0) + Phosphate; catalyst: Phosphatidate phosphatase LPIN1 (LPIN1)
5. Dihomo-gamma-Linolenoyl-CoA + DG(24:0/20:4(5Z,8Z,11Z,14Z)/0:0) => Coenzyme A + TG(24:0/20:4(5Z,8Z,11Z,14Z)/20:3(8Z,11Z,14Z)); catalyst: Diacylglycerol O-acyltransferase 1 (DGAT1)

Linked pathways:
Glycolysis via Dihydroxyacetone phosphate

Proteins:
Glycerol-3-phosphate acyltransferase 1, mitochondrial (GPAM, Q9HCL2); Glycerol-3-phosphate dehydrogenase [NAD(+)], cytoplasmic (GPD1, P21695); 1-acyl-sn-glycerol-3-phosphate acyltransferase alpha (AGPAT1, Q99943); Diacylglycerol O-acyltransferase 1 (DGAT1, O75907); Phosphatidate phosphatase LPIN1 (LPIN1, Q14693)

Metabolites:
Arachidonyl-CoA; Coenzyme A; DG(24:0/20:4(5Z,8Z,11Z,14Z)/0:0); Dihomo-gamma-Linolenoyl-CoA; Dihydroxyacetone phosphate; Glycerol 3-phosphate; Hydrogen Ion; LPA(24:0/0:0); NAD; NADH; PA(24:0/20:4(5Z,8Z,11Z,14Z)); Phosphate; TG(24:0/20:4(5Z,8Z,11Z,14Z)/20:3(8Z,11Z,14Z)); Tetracosanoyl-CoA; Water

Description:
A triglyceride (TG, triacylglycerol, TAG, or triacylglyceride) is an ester derived from glycerol and three fatty acids. Triglycerides are the main constituents of body fat in humans and other animals, as well as vegetable fat. They are also present in the blood to enable the bidirectional transference of adipose fat and blood glucose from the liver, and are a major component of human skin oils. (Wikipedia) De novo biosynthesis of triglycerides is also known as the phosphatidic acid pathway, and it is mainly associated with the liver and adipose tissue. All membrane-localized enzymes are coloured dark green in the image. First, dihydroxyacetone phosphate (or glycerone phosphate) from glycolysis is used by the cytosolic enzyme glycerol-3-phosphate dehydrogenase [NAD(+)] to synthesize sn-glycerol 3-phosphate. Second, the mitochondrial outer membrane enzyme glycerol-3-phosphate acyltransferase esterifies an acyl-group to the sn-1 position of sn-glycerol 3-phosphate to form 1-acyl-sn-glycerol 3-phosphate (lysophosphatidic acid or LPA). The next three steps are localized to the endoplasmic reticulum membrane. The enzyme 1-acyl-sn-glycerol-3-phosphate acyltransferase converts LPA into phosphatidic acid (1,2-diacyl-sn-glycerol 3-phosphate) by esterifying an acyl-group to the sn-2 position of the glycerol backbone. Next, magnesium-dependent phosphatidate phosphatase catalyzes the conversion of phosphatidic acid into diacylglycerol. Last, the enzyme diacylglycerol O-acyltransferase synthesizes triacylglycerol from diacylglycerol and a fatty acyl-CoA.

References:
PMID 18238778, PMID 21873652, PMID 16214399, PMID 8944226, PMID 24549054, PMID 7772607, PMID 14702039, PMID 17974005